Ascorbate and aldarate metabolism - Escherichia sp. F1
KEGG pathway esf00053
Organism: Escherichia sp. F1 (Prokaryotes > Bacteria > Enterobacteria > Escherichia)
The steps and any description are KEGG's general ones. This genome's genes are matched to them by orthology.
Only part of this genome's gene assignments is listed here.
Class: Metabolism > Carbohydrate metabolism

[Ascorbate degradation, ascorbate => D-xylulose-5P (module M00550, complete in this genome)]
1. Ascorbate => L-Ascorbate 6-phosphate. Protein N(pi)-phospho-L-histidine + Ascorbate <=> Protein histidine + L-Ascorbate 6-phosphate (R07671, EC 2.7.1.194). Catalysed by ascorbate PTS system EIIC component: ulaA (ACK8NJ_20850).
2. L-Ascorbate 6-phosphate => 3-Dehydro-L-gulonate 6-phosphate. L-Ascorbate 6-phosphate + H2O <=> 3-Dehydro-L-gulonate 6-phosphate (R07677, EC 3.1.1.-). Catalysed by L-ascorbate 6-phosphate lactonase: ulaG (ACK8NJ_20855).
3. 3-Dehydro-L-gulonate 6-phosphate => L-Xylulose 5-phosphate. 3-Dehydro-L-gulonate 6-phosphate + H+ <=> L-Xylulose 5-phosphate + CO2 (R07125, EC 4.1.1.85). Catalysed by 3-dehydro-L-gulonate-6-phosphate decarboxylase: ulaD (ACK8NJ_00665), ulaD (ACK8NJ_20835).
4. L-Xylulose 5-phosphate => L-Ribulose 5-phosphate. Reaction R03244.
5. L-Ribulose 5-phosphate <=> D-Xylulose 5-phosphate (R05850, EC 5.1.3.4). Catalysed by L-ribulose-5-phosphate 4-epimerase: araD (ACK8NJ_00655), araD (ACK8NJ_19555), ulaF (ACK8NJ_20825).

[Further reactions]
UDP-glucose => UDP-glucuronate. UDP-glucose + H2O + 2 NAD+ <=> UDP-glucuronate + 2 NADH + 2 H+ (R00286, EC 1.1.1.22). Catalysed by UDPglucose 6-dehydrogenase: ugd (ACK8NJ_09125).
beta-D-Glucuronoside => D-Glucuronate. H2O + beta-D-Glucuronoside <=> D-Glucuronate + Alcohol (R01478, EC 3.2.1.31). Catalysed by beta-glucuronidase: uidA (ACK8NJ_11160).
L-Galactose => L-Galactono-1,4-lactone. L-Galactose + NAD+ <=> L-Galactono-1,4-lactone + NADH + H+ (R07675, EC 1.1.1.122). Catalysed by D-threo-aldose 1-dehydrogenase: ACK8NJ_19935.
D-Glucarate <=> 5-Dehydro-4-deoxy-D-glucarate. D-Glucarate <=> 5-Dehydro-4-deoxy-D-glucarate + H2O (R02752, EC 4.2.1.40). Catalysed by glucarate dehydratase: gudD (ACK8NJ_05065).
5-Dehydro-4-deoxy-D-glucarate <=> 2-Hydroxy-3-oxopropanoate + Pyruvate. 5-Dehydro-4-deoxy-D-glucarate <=> Pyruvate + 2-Hydroxy-3-oxopropanoate (R02754, EC 4.1.2.20). Catalysed by 2-dehydro-3-deoxyglucarate aldolase: garL (ACK8NJ_02955).
2-Hydroxy-3-oxopropanoate + Pyruvate <=> 2-Dehydro-3-deoxy-D-glucarate (R03277, EC 4.1.2.20). Catalysed by 2-dehydro-3-deoxyglucarate aldolase: garL.
D-Glucarate <=> 2-Dehydro-3-deoxy-D-glucarate. D-Glucarate <=> 2-Dehydro-3-deoxy-D-glucarate + H2O (R08056, EC 4.2.1.40). Catalysed by glucarate dehydratase: gudD.
L-Galactonate => D-Tagaturonate. L-Galactonate + NAD+ <=> D-Tagaturonate + NADH + H+ (R12146, EC 1.1.1.414). Catalysed by L-galactonate 5-dehydrogenase: lgoD (ACK8NJ_20130).
3-Dehydro-L-gulonate <=> (4R,5S)-4,5,6-Trihydroxy-2,3-dioxohexanoate. 3-Dehydro-L-gulonate + NAD+ <=> (4R,5S)-4,5,6-Trihydroxy-2,3-dioxohexanoate + NADH + H+ (R02637, EC 1.1.1.130). Catalysed by 3-dehydro-L-gulonate 2-dehydrogenase: yiaK (ACK8NJ_00695).
3-Dehydro-L-gulonate <=> (4R,5S)-4,5,6-Trihydroxy-2,3-dioxohexanoate. 3-Dehydro-L-gulonate + NADP+ <=> (4R,5S)-4,5,6-Trihydroxy-2,3-dioxohexanoate + NADPH + H+ (R02639, EC 1.1.1.130). Catalysed by 3-dehydro-L-gulonate 2-dehydrogenase: yiaK.
D-Galactarate <=> 5-Dehydro-4-deoxy-D-glucarate. D-Galactarate <=> 5-Dehydro-4-deoxy-D-glucarate + H2O (R05608, EC 4.2.1.42). Catalysed by galactarate dehydratase: garD (ACK8NJ_02945).
3-Dehydro-L-gulonate => 3-Dehydro-L-gulonate 6-phosphate. 3-Dehydro-L-gulonate + ATP <=> 3-Dehydro-L-gulonate 6-phosphate + ADP (R07127, EC 2.7.1.53). Catalysed by L-xylulokinase: lyxK (ACK8NJ_00670).

[Modules complete in this genome]
Ascorbate degradation, ascorbate => D-xylulose-5P (M00550)
